Aminosugar metabolism in Prevotella amnii DNF00058
Subsystem of AGORA2 Prevotella amnii DNF00058, a genome-scale metabolic model of Prevotella amnii DNF00058, version 2.01. It holds 10 reactions and 10 genes.
Reactions are grouped by the subsystem they have in other AGORA2 strains.

1. Hexosaminidase (AHEXASE3), EC 3.2.1.52
   N,N-diacetylchitobiose + Water <=> 2 N-acetyl-D-glucosamine  (cytoplasm)
   Genes: HMPREF9302_RS01040 or HMPREF9302_RS01475
   MetaNetX MNXR5635

2. UDP-N-Acetylglucosamine Diphosphorylase (UAGDP), EC 2.7.7.23
   N-Acetyl-D-glucosamine 1-phosphate + proton + UTP => Diphosphate + UDP-N-acetyl-alpha-D-glucosamine(2-)  (cytoplasm)
   MetaNetX MNXR105033

3. UDP-N-acetylglucosamine 2-epimerase (UAG2E), EC 5.1.3.14
   UDP-N-acetyl-alpha-D-glucosamine(2-) <=> UDP-N-acetyl-D-mannosamine  (cytoplasm)
   Genes: HMPREF9302_RS08390
   MetaNetX MNXR55976

4. UDP-N-acetyl-D-glucosamine 2-epimerase (Hydrolysis) (UAG2EMA), EC 3.2.1.183, 5.1.3.14, 5.1.3.7
   Water + UDP-N-acetyl-alpha-D-glucosamine(2-) <=> N-acetyl-D-mannosamine + proton + UDP  (cytoplasm)
   Genes: HMPREF9302_RS08390
   KEGG R00414; MetaNetX MNXR105025

5. UDP-N-Acetylglucosamine 4-Epimerase (UAG4E), EC 5.1.3.7
   UDP-N-acetyl-alpha-D-glucosamine(2-) <=> UDP-N-acetyl-D-galactosamine(2-)  (cytoplasm)
   Genes: HMPREF9302_RS03305
   MetaNetX MNXR55978

6. UDP-N-acetylglucosamine acyltransferase (UAGAAT), EC 2.3.1.129
   (R)-3-Hydroxytetradecanoyl-[acyl-carrier protein] + UDP-N-acetyl-alpha-D-glucosamine(2-) <=> acyl carrier protein + UDP-3-O-(3-hydroxytetradecanoyl)-N-acetylglucosamine  (cytoplasm)
   Genes: HMPREF9302_RS01160
   MetaNetX MNXR38095

7. UDP-N-acetylglucosamine 1-carboxyvinyltransferase (EC 2.5.1.7) (UAGCVT_r)
   Phosphoenolpyruvate + UDP-N-acetyl-alpha-D-glucosamine(2-) <=> hydrogenphosphate + UDP-N-acetyl-3-O-(1-carboxyvinyl)-D-glucosamine  (cytoplasm)
   Genes: HMPREF9302_RS00395
   MetaNetX MNXR55980

8. UDPgalactopyranose mutase (UDPGALM), EC 5.4.99.9
   UDP-D-galactose(2-) => UDP-D-galacto-1,4-furanose  (cytoplasm)
   Genes: HMPREF9302_RS04900
   MetaNetX MNXR55999

9. Glucosamine-6-Phosphate Deaminase (G6PDA), EC 3.5.99.6
   D-Glucosamine 6-phosphate + Water => D-Fructose 6-phosphate + Ammonium  (cytoplasm)
   Genes: HMPREF9302_RS05230 or HMPREF9302_RS05225
   Rhea 12175; KEGG R00765; MetaNetX MNXR99905

10. Glutamine-Fructose-6-Phosphate Transaminase (GF6PTA), EC 2.6.1.16
   D-Fructose 6-phosphate + L-glutamine => D-Glucosamine 6-phosphate + L-glutamate  (cytoplasm)
   Genes: HMPREF9302_RS01110
   MetaNetX MNXR100107

Genes: HMPREF9302_RS01040, HMPREF9302_RS01475, HMPREF9302_RS05230, HMPREF9302_RS05225, HMPREF9302_RS01110, HMPREF9302_RS08390, HMPREF9302_RS03305, HMPREF9302_RS01160, HMPREF9302_RS00395, HMPREF9302_RS04900